Cardiolipin Biosynthesis CL(18:0/18:2(9Z,12Z)/20:2(11Z,14Z)/20:4(5Z,8Z,11Z,14Z)) (SMP0650150)

Organism: Rattus norvegicus
Category: Metabolite Pathway / Metabolic

Description:
Cardiolipin (CL) is an important component of the inner mitochondrial membrane where it constitutes about 20% of the total lipid composition. It is essential for the optimal function of numerous enzymes that are involved in mitochondrial energy metabolism (Wikipedia). Cardiolipin biosynthesis occurs mainly in the mitochondria, but there also exists an alternative synthesis route for CDP-diacylglycerol that takes place in the endoplasmic reticulum. This second route may supplement this pathway. All membrane-localized enzymes are coloured dark green in the image. First, dihydroxyacetone phosphate (or glycerone phosphate) from glycolysis is used by the cytosolic enzyme glycerol-3-phosphate dehydrogenase [NAD(+)] to synthesize sn-glycerol 3-phosphate. Second, the mitochondrial outer membrane enzyme glycerol-3-phosphate acyltransferase esterifies an acyl-group to the sn-1 position of sn-glycerol 3-phosphate to form 1-acyl-sn-glycerol 3-phosphate (lysophosphatidic acid or LPA). Third, the enzyme 1-acyl-sn-glycerol-3-phosphate acyltransferase converts LPA into phosphatidic acid (PA or 1,2-diacyl-sn-glycerol 3-phosphate) by esterifying an acyl-group to the sn-2 position of the glycerol backbone. PA is then transferred to the inner mitochondrial membrane to continue cardiolipin synthesis. Fourth, magnesium-dependent phosphatidate cytidylyltransferase catalyzes the conversion of PA into CDP-diacylglycerol. Fifth, CDP-diacylglycerol--glycerol-3-phosphate 3-phosphatidyltransferase synthesizes phosphatidylglycerophosphate (PGP). Sixth, phosphatidylglycerophosphatase and protein-tyrosine phosphatase dephosphorylates PGP to form phosphatidylglycerol (PG). Last, cardiolipin synthase catalyzes the synthesis of cardiolipin by transferring a phosphatidyl group from a second CDP-diacylglycerol to PG. It requires a divalent metal cation cofactor.